Multi-compartment Zinderia-Clastoptera model (na423/symbiosis_Warburg): Coenzyme A biosynthesis
Organism: an organism or community that the file does not name
5 reactions.

- D-4'-Phosphopantothenate + CTP + L-Cysteine => N-((R)-4-Phosphopantothenoyl)-L-cysteine + CMP + H+ + Diphosphate in the clastoptera. CLA_PPNCL2 (EC 6.3.2.5), no gene assigned.
- N-((R)-4-Phosphopantothenoyl)-L-cysteine + H+ => CO2 + Pantetheine 4'-phosphate in the clastoptera. CLA_PPCDC (EC 4.1.1.36), no gene assigned.
- ATP + H+ + Pantetheine 4'-phosphate => Dephospho-CoA + Diphosphate in the clastoptera. CLA_PTPATi (EC 2.7.7.3), no gene assigned.
- ATP + Dephospho-CoA => ADP + CoA + H+ in the clastoptera. CLA_DPCOAK (EC 2.7.7.3), no gene assigned.
- D-4'-Phosphopantothenate + ATP + L-Cysteine => N-((R)-4-Phosphopantothenoyl)-L-cysteine + AMP + H+ + Diphosphate in the clastoptera. CLA_PPNCL3 (EC 6.3.2.5), no gene assigned.